# Cardiolipin Biosynthesis CL(i-12:0/i-15:0/a-15:0/i-16:0)[rac] (SMP0509805)

Organism: Mus musculus
Category: Metabolite Pathway / Metabolic

## Reactions among these elements
1. Dihydroxyacetone phosphate + NADH => Glycerol 3-phosphate + NAD; catalyst: Glycerol-3-phosphate dehydrogenase [NAD(+)], cytoplasmic (Gpd1)
2. Isododecanoyl-CoA + Glycerol 3-phosphate => Coenzyme A + LysoPA(i-12:0/0:0); catalyst: Glycerol-3-phosphate acyltransferase
3. LysoPA(i-12:0/0:0) + Isopentadecanoyl-CoA => PA(i-12:0/i-15:0) + Coenzyme A; catalyst: 1-Acyl-sn-glycerol-3-phosphate acyltransferase epsilon
4. Cytidine triphosphate + PA(i-12:0/i-15:0) => Pyrophosphate + CDP-DG(i-12:0/i-15:0); catalyst: Phosphatidate cytidylyltransferase 2
5. CDP-DG(i-12:0/i-15:0) + Glycerol 3-phosphate => PGP(i-12:0/i-15:0) + Cytidine monophosphate; catalyst: CDP-diacylglycerol--glycerol-3-phosphate 3-phosphatidyltransferase, mitochondrial

## Proteins
Glycerol-3-phosphate dehydrogenase [NAD(+)], cytoplasmic (Gpd1, P13707); Glycerol-3-phosphate dehydrogenase [NAD(+)], cytoplasmic (Gpd1, Q5DTS5); 1-Acyl-sn-glycerol-3-phosphate acyltransferase epsilon (Agpat5, Q9D1E8); 1-acyl-sn-glycerol-3-phosphate acyltransferase epsilon (Agpat5, Q8CGN6); Phosphatidate cytidylyltransferase 2 (Cds2, Q99L43); Phosphatidate cytidylyltransferase 2 (Cds2, Q6NSU1); CDP-diacylglycerol--glycerol-3-phosphate 3-phosphatidyltransferase, mitochondrial (Pgs1, Q8BHF7); CDP-diacylglycerol--glycerol-3-phosphate 3-phosphatidyltransferase, mitochondrial (Pgs1, Q8R4R7); Phosphatidylglycerophosphatase and protein-tyrosine phosphatase 1 (Ptpmt1, Q66GT5); Phosphatidylglycerophosphatase and protein-tyrosine phosphatase 1 (Ptpmt1, Q9D622); Glycerol-3-phosphate acyltransferase; Cardiolipin synthase

## Genes in the diagram
Gpam, Crls1

## Metabolites
CDP-DG(a-15:0/i-16:0); CDP-DG(i-12:0/i-15:0); Coenzyme A; Cytidine monophosphate; Cytidine triphosphate; Dihydroxyacetone phosphate; Glycerol 3-phosphate; Hydrogen Ion; Isododecanoyl-CoA; Isopentadecanoyl-CoA; LysoPA(i-12:0/0:0); NAD; NADH; PA(i-12:0/i-15:0); PG(16:0/16:0); PGP(i-12:0/i-15:0); Phosphate; Pyrophosphate; Water

## Summary
Cardiolipin (CL) is an important component of the inner mitochondrial membrane where it constitutes about 20% of the total lipid composition. It is essential for the optimal function of numerous enzymes that are involved in mitochondrial energy metabolism (Wikipedia). Cardiolipin biosynthesis occurs mainly in the mitochondria, but there also exists an alternative synthesis route for CDP-diacylglycerol that takes place in the endoplasmic reticulum. This second route may supplement this pathway. All membrane-localized enzymes are coloured dark green in the image. First, dihydroxyacetone phosphate (or glycerone phosphate) from glycolysis is used by the cytosolic enzyme glycerol-3-phosphate dehydrogenase [NAD(+)] to synthesize sn-glycerol 3-phosphate. Second, the mitochondrial outer membrane enzyme glycerol-3-phosphate acyltransferase esterifies an acyl-group to the sn-1 position of sn-glycerol 3-phosphate to form 1-acyl-sn-glycerol 3-phosphate (lysophosphatidic acid or LPA). Third, the enzyme 1-acyl-sn-glycerol-3-phosphate acyltransferase converts LPA into phosphatidic acid (PA or 1,2-diacyl-sn-glycerol 3-phosphate) by esterifying an acyl-group to the sn-2 position of the glycerol backbone. PA is then transferred to the inner mitochondrial membrane to continue cardiolipin synthesis. Fourth, magnesium-dependent phosphatidate cytidylyltransferase catalyzes the conversion of PA into CDP-diacylglycerol. Fifth, CDP-diacylglycerol--glycerol-3-phosphate 3-phosphatidyltransferase synthesizes phosphatidylglycerophosphate (PGP). Sixth, phosphatidylglycerophosphatase and protein-tyrosine phosphatase dephosphorylates PGP to form phosphatidylglycerol (PG). Last, cardiolipin synthase catalyzes the synthesis of cardiolipin by transferring a phosphatidyl group from a second CDP-diacylglycerol to PG. It requires a divalent metal cation cofactor.

## References
PMID 3027100, PMID 3755721, PMID 3015943, PMID 1721057, PMID 16682971, PMID 16141072